A KEGG organism pathway
Organism: Sulfitobacter sp. CB2047 (Prokaryotes > Bacteria > Alphaproteobacteria > Sulfitobacter)
Genes are placed on KEGG's reference pathway by orthology. The organism may not use every step.
Only part of this genome's gene assignments is listed here. (part 2 of 5)

## Reaction sequence 10
(6) Shikimate 3-phosphate <=> 5-O-(1-Carboxyvinyl)-3-phosphoshikimate. Phosphoenolpyruvate + Shikimate 3-phosphate <=> Orthophosphate + 5-O-(1-Carboxyvinyl)-3-phosphoshikimate (R03460, EC 2.5.1.19). Catalysed by 3-phosphoshikimate 1-carboxyvinyltransferase: aroA (IV89_001129).
(7) 5-O-(1-Carboxyvinyl)-3-phosphoshikimate <=> Chorismate. 5-O-(1-Carboxyvinyl)-3-phosphoshikimate <=> Chorismate + Orthophosphate (R01714, EC 4.2.3.5). Catalysed by chorismate synthase: aroC (IV89_003189).

## Reaction sequence 11
(1) D-Fructose 6-phosphate <=> D-Glucosamine 6-phosphate. L-Glutamine + D-Fructose 6-phosphate <=> L-Glutamate + D-Glucosamine 6-phosphate (R00768, EC 2.6.1.16). Catalysed by glutamine---fructose-6-phosphate transaminase (isomerizing): glmS (IV89_001471).
(2) D-Glucosamine 6-phosphate <=> alpha-D-Glucosamine 1-phosphate. alpha-D-Glucosamine 1-phosphate <=> D-Glucosamine 6-phosphate (R02060, EC 5.4.2.10). Catalysed by phosphoglucosamine mutase: IV89_001380.
(3) alpha-D-Glucosamine 1-phosphate <=> N-Acetyl-alpha-D-glucosamine 1-phosphate. Acetyl-CoA + alpha-D-Glucosamine 1-phosphate <=> CoA + N-Acetyl-alpha-D-glucosamine 1-phosphate (R05332, EC 2.3.1.157). Catalysed by bifunctional UDP-N-acetylglucosamine pyrophosphorylase / glucosamine-1-phosphate N-acetyltransferase: glmU (IV89_001472).
(4) N-Acetyl-alpha-D-glucosamine 1-phosphate <=> UDP-N-acetyl-alpha-D-glucosamine. UTP + N-Acetyl-alpha-D-glucosamine 1-phosphate <=> Diphosphate + UDP-N-acetyl-alpha-D-glucosamine (R00416, EC 2.7.7.23). Catalysed by bifunctional UDP-N-acetylglucosamine pyrophosphorylase / glucosamine-1-phosphate N-acetyltransferase: glmU.
(5) UDP-N-acetyl-alpha-D-glucosamine <=> UDP-N-acetyl-3-(1-carboxyvinyl)-D-glucosamine. Phosphoenolpyruvate + UDP-N-acetyl-alpha-D-glucosamine <=> UDP-N-acetyl-3-(1-carboxyvinyl)-D-glucosamine + Orthophosphate (R00660, EC 2.5.1.7). Catalysed by UDP-N-acetylglucosamine 1-carboxyvinyltransferase: murA (IV89_002654).
(6) UDP-N-acetyl-3-(1-carboxyvinyl)-D-glucosamine <=> UDP-N-acetylmuramate. UDP-N-acetylmuramate + NAD+ <=> UDP-N-acetyl-3-(1-carboxyvinyl)-D-glucosamine + NADH + H+ (R03191, EC 1.3.1.98). Catalysed by UDP-N-acetylmuramate dehydrogenase: murB (IV89_001423). Alternatively: UDP-N-acetylmuramate + NADP+ <=> UDP-N-acetyl-3-(1-carboxyvinyl)-D-glucosamine + NADPH + H+ (R03192, EC 1.3.1.98). Catalysed by UDP-N-acetylmuramate dehydrogenase: murB.

## Reaction sequence 12
(1) Chorismate <=> Anthranilate. Chorismate + Ammonia <=> Anthranilate + Pyruvate + H2O (R00985, EC 4.1.3.27). Catalysed by anthranilate synthase component I: IV89_001568; anthranilate synthase component II: IV89_001565. Alternatively: Chorismate + L-Glutamine <=> Anthranilate + Pyruvate + L-Glutamate (R00986, EC 4.1.3.27). Catalysed by anthranilate synthase component I: IV89_001568; anthranilate synthase component II: IV89_001565.
(2) Anthranilate <=> N-(5-Phospho-D-ribosyl)anthranilate. N-(5-Phospho-D-ribosyl)anthranilate + Diphosphate <=> Anthranilate + 5-Phospho-alpha-D-ribose 1-diphosphate (R01073, EC 2.4.2.18). Catalysed by anthranilate phosphoribosyltransferase: trpD (IV89_001564).
(3) N-(5-Phospho-D-ribosyl)anthranilate <=> 1-(2-Carboxyphenylamino)-1-deoxy-D-ribulose 5-phosphate (R03509, EC 5.3.1.24). Catalysed by phosphoribosylanthranilate isomerase: IV89_001135.
(4) 1-(2-Carboxyphenylamino)-1-deoxy-D-ribulose 5-phosphate <=> Indoleglycerol phosphate. 1-(2-Carboxyphenylamino)-1-deoxy-D-ribulose 5-phosphate <=> Indoleglycerol phosphate + CO2 + H2O (R03508, EC 4.1.1.48). Catalysed by indole-3-glycerol phosphate synthase: trpC (IV89_001562).
(5) Indoleglycerol phosphate <=> L-Tryptophan. L-Serine + Indoleglycerol phosphate <=> L-Tryptophan + D-Glyceraldehyde 3-phosphate + H2O (R02722, EC 4.2.1.20). Catalysed by tryptophan synthase alpha chain: IV89_002840; tryptophan synthase beta chain: trpB (IV89_002848).

## Reaction sequence 13
(1) IMP <=> Xanthosine 5'-phosphate. IMP + NAD+ + H2O <=> Xanthosine 5'-phosphate + NADH + H+ (R01130, EC 1.1.1.205). Catalysed by IMP dehydrogenase: guaB (IV89_001995).
(2) Xanthosine 5'-phosphate <=> GMP. ATP + Xanthosine 5'-phosphate + Ammonia <=> AMP + Diphosphate + GMP (R01230, EC 6.3.5.2). Catalysed by GMP synthase (glutamine-hydrolysing): guaA (IV89_001813). Alternatively: ATP + Xanthosine 5'-phosphate + L-Glutamine + H2O <=> AMP + Diphosphate + GMP + L-Glutamate (R01231, EC 6.3.5.2). Catalysed by GMP synthase (glutamine-hydrolysing): guaA.
(3) GMP <=> GDP. ATP + GMP <=> ADP + GDP (R00332, EC 2.7.4.8). Catalysed by guanylate kinase: gmk (IV89_001717).
(4) GDP <=> GTP. ATP + GDP <=> ADP + GTP (R00330, EC 2.7.4.6). Catalysed by nucleoside-diphosphate kinase: ndk (IV89_001760).

## Reaction sequence 14
(1) UMP <=> UDP. ATP + UMP <=> ADP + UDP (R00158, EC 2.7.4.22). Catalysed by uridylate kinase: IV89_001848.
(2) UDP <=> UTP. ATP + UDP <=> ADP + UTP (R00156, EC 2.7.4.6). Catalysed by nucleoside-diphosphate kinase: ndk.
(3) UTP <=> CTP. ATP + UTP + Ammonia <=> ADP + Orthophosphate + CTP (R00571, EC 6.3.4.2). Catalysed by CTP synthase: IV89_002308. Alternatively: ATP + UTP + L-Glutamine + H2O <=> ADP + Orthophosphate + CTP + L-Glutamate (R00573, EC 6.3.4.2). Catalysed by CTP synthase: IV89_002308.
(4) CTP <=> CDP. ATP + CDP <=> ADP + CTP (R00570, EC 2.7.4.6). Catalysed by nucleoside-diphosphate kinase: ndk.

## Reaction sequence 15
(1) GTP <=> (8S)-3',8-Cyclo-7,8-dihydroguanosine 5'-triphosphate. GTP + S-Adenosyl-L-methionine + Reduced acceptor <=> (8S)-3',8-Cyclo-7,8-dihydroguanosine 5'-triphosphate + 5'-Deoxyadenosine + L-Methionine + Acceptor (R09394, EC 4.1.99.22). Catalysed by GTP 3',8-cyclase: moaA (IV89_001468).
(2) (8S)-3',8-Cyclo-7,8-dihydroguanosine 5'-triphosphate <=> Precursor Z. (8S)-3',8-Cyclo-7,8-dihydroguanosine 5'-triphosphate + H2O <=> Precursor Z + Diphosphate (R11372, EC 4.6.1.17). Catalysed by cyclic pyranopterin monophosphate synthase: moaC (IV89_001561).
(3) Precursor Z <=> Molybdopterin. Precursor Z + 2 Thiocarboxy-[sulfur-carrier protein] <=> Molybdopterin + 2 Sulfur-carrier protein (R09395, EC 2.8.1.12). Catalysed by molybdopterin synthase catalytic subunit: IV89_000959.
(4) Molybdopterin <=> Adenylated molybdopterin. ATP + Molybdopterin <=> Diphosphate + Adenylated molybdopterin (R09726, EC 2.7.7.75). Catalysed by molybdopterin adenylyltransferase: moaB (IV89_000975).
(5) Adenylated molybdopterin <=> Molybdoenzyme molybdenum cofactor. Adenylated molybdopterin + Molybdate <=> Molybdoenzyme molybdenum cofactor + AMP + H2O (R09735, EC 2.10.1.1). Catalysed by molybdopterin molybdotransferase: IV89_000991, IV89_001560.

## Reaction sequence 16 (genes listed for only part of it)
(1) L-Glutamate <=> N-Acetyl-L-glutamate. Acetyl-CoA + L-Glutamate <=> CoA + N-Acetyl-L-glutamate (R00259, EC 2.3.1.1). Catalysed by glutamate N-acetyltransferase / amino-acid N-acetyltransferase: argJ (IV89_000307).
(2) N-Acetyl-L-glutamate <=> N-Acetyl-L-glutamate 5-phosphate. ATP + N-Acetyl-L-glutamate <=> ADP + N-Acetyl-L-glutamate 5-phosphate (R02649, EC 2.7.2.8). Catalysed by acetylglutamate kinase: argB (IV89_000920).
(3) N-Acetyl-L-glutamate 5-phosphate <=> N-Acetyl-L-glutamate 5-semialdehyde. Reaction R03443.
(4) N-Acetyl-L-glutamate 5-semialdehyde <=> N-Acetylornithine. Reaction R02283.
(5) N-Acetylornithine <=> L-Ornithine. N-Acetylornithine + H2O <=> Acetate + L-Ornithine (R00669, EC 3.5.1.16). Catalysed by acetylornithine deacetylase: argE (IV89_001462). Alternatively: N-Acetylornithine + L-Glutamate <=> L-Ornithine + N-Acetyl-L-glutamate (R02282, EC 2.3.1.35). Catalysed by glutamate N-acetyltransferase / amino-acid N-acetyltransferase: argJ.

## Reaction sequence 17 (genes listed for only part of it)
(1) Uracil <=> 5,6-Dihydrouracil. 5,6-Dihydrouracil + NAD+ <=> Uracil + NADH + H+ (R00977, EC 1.3.1.1). Catalysed by dihydropyrimidine dehydrogenase (NAD+) subunit PreA: preA (IV89_002949).
(2) 5,6-Dihydrouracil <=> 3-Ureidopropionate. 5,6-Dihydrouracil + H2O <=> 3-Ureidopropionate (R02269, EC 3.5.2.2). Catalysed by dihydropyrimidinase: hydA (IV89_002946).
(3) 3-Ureidopropionate <=> beta-Alanine. Reaction R00905.
(4) New starting compound: Thymine <=> (R)-5,6-Dihydrothymine. (R)-5,6-Dihydrothymine + NAD+ <=> Thymine + NADH + H+ (R11026, EC 1.3.1.1). Catalysed by dihydropyrimidine dehydrogenase (NAD+) subunit PreA: preA.
(5) (R)-5,6-Dihydrothymine <=> (R)-3-Ureidoisobutyrate. (R)-5,6-Dihydrothymine + H2O <=> (R)-3-Ureidoisobutyrate (R03055, EC 3.5.2.2). Catalysed by dihydropyrimidinase: hydA.
(6) (R)-3-Ureidoisobutyrate <=> (R)-3-Amino-2-methylpropanoate. Reaction R04666.

## Reaction sequence 18 (genes listed for only part of it)
(1) D-Glyceraldehyde 3-phosphate + Pyruvate <=> 1-Deoxy-D-xylulose 5-phosphate. Reaction R05636.
(2) 1-Deoxy-D-xylulose 5-phosphate <=> 2-C-Methyl-D-erythritol 4-phosphate. Reaction R05688.
(3) 2-C-Methyl-D-erythritol 4-phosphate <=> 4-(Cytidine 5'-diphospho)-2-C-methyl-D-erythritol. Reaction R05633.
(4) 4-(Cytidine 5'-diphospho)-2-C-methyl-D-erythritol <=> 2-Phospho-4-(cytidine 5'-diphospho)-2-C-methyl-D-erythritol. Reaction R05634.
(5) 2-Phospho-4-(cytidine 5'-diphospho)-2-C-methyl-D-erythritol <=> 2-C-Methyl-D-erythritol 2,4-cyclodiphosphate. Reaction R05637.
(6) 2-C-Methyl-D-erythritol 2,4-cyclodiphosphate <=> 1-Hydroxy-2-methyl-2-butenyl 4-diphosphate. 2-C-Methyl-D-erythritol 2,4-cyclodiphosphate + 2 Reduced ferredoxin <=> 1-Hydroxy-2-methyl-2-butenyl 4-diphosphate + H2O + 2 Oxidized ferredoxin (R08689, EC 1.17.7.1). Catalysed by (E)-4-hydroxy-3-methylbut-2-enyl-diphosphate synthase: ispG (IV89_001929). Alternatively: 1-Hydroxy-2-methyl-2-butenyl 4-diphosphate + H2O + Oxidized flavodoxin <=> 2-C-Methyl-D-erythritol 2,4-cyclodiphosphate + Reduced flavodoxin (R10859, EC 1.17.7.3). Catalysed by (E)-4-hydroxy-3-methylbut-2-enyl-diphosphate synthase: ispG.
(7) 1-Hydroxy-2-methyl-2-butenyl 4-diphosphate <=> Isopentenyl diphosphate. 1-Hydroxy-2-methyl-2-butenyl 4-diphosphate + 2 Reduced ferredoxin + 2 H+ <=> Isopentenyl diphosphate + 2 Oxidized ferredoxin + H2O (R05884, EC 1.17.7.4). Catalysed by 4-hydroxy-3-methylbut-2-en-1-yl diphosphate reductase: ispH (IV89_000823).
(8) Isopentenyl diphosphate <=> Dimethylallyl diphosphate (R01123, EC 5.3.3.2). Catalysed by isopentenyl-diphosphate Delta-isomerase: idi (IV89_000294).

## Reaction sequence 19
(1) Glycine + Lipoylprotein <=> [Protein]-S8-aminomethyldihydrolipoyllysine + CO2 (R03425, EC 1.4.4.2). Catalysed by glycine cleavage system P protein (glycine dehydrogenase): gcvP (IV89_002956).
(2) [Protein]-S8-aminomethyldihydrolipoyllysine + Tetrahydrofolate <=> Dihydrolipoylprotein + 5,10-Methylenetetrahydrofolate + Ammonia (R04125, EC 2.1.2.10). Catalysed by glycine cleavage system T protein (aminomethyltransferase): gcvT (IV89_002958).
(3) Dihydrolipoylprotein <=> Lipoylprotein. Dihydrolipoylprotein + NAD+ <=> Lipoylprotein + NADH + H+ (R03815, EC 1.8.1.4). Catalysed by dihydrolipoyl dehydrogenase: lpdA.
(4) From the substrate of step 2: Glycine + Tetrahydrofolate <=> Ammonia + 5,10-Methylenetetrahydrofolate. Glycine + Tetrahydrofolate + NAD+ <=> 5,10-Methylenetetrahydrofolate + Ammonia + CO2 + NADH + H+ (R01221, EC 1.4.1.27). Catalysed by glycine cleavage system P protein (glycine dehydrogenase): gcvP; dihydrolipoyl dehydrogenase: lpdA; glycine cleavage system T protein (aminomethyltransferase): gcvT; glycine cleavage system H protein: gcvH (IV89_002957).

## Reaction sequence 20 (genes listed for only part of it)
(1) Benzoate <=> (1R,6S)-1,6-Dihydroxycyclohexa-2,4-diene-1-carboxylate. Benzoate + NADH + H+ + Oxygen <=> (1R,6S)-1,6-Dihydroxycyclohexa-2,4-diene-1-carboxylate + NAD+ (R05621, EC 1.14.12.10). Catalysed by benzoate/toluate 1,2-dioxygenase subunit alpha: benA (IV89_003558); benzoate/toluate 1,2-dioxygenase subunit beta: benB (IV89_003559); benzoate/toluate 1,2-dioxygenase reductase component: IV89_003560.
(2) (1R,6S)-1,6-Dihydroxycyclohexa-2,4-diene-1-carboxylate <=> Catechol. Reaction R00813.
(3) New starting compound: Toluate <=> cis-1,2-Dihydroxy-4-methylcyclohexa-3,5-diene-1-carboxylate. Toluate + Oxygen + NADH + H+ <=> cis-1,2-Dihydroxy-4-methylcyclohexa-3,5-diene-1-carboxylate + NAD+ (R05290, EC 1.14.12.-). Catalysed by benzoate/toluate 1,2-dioxygenase subunit alpha: benA; benzoate/toluate 1,2-dioxygenase subunit beta: benB; benzoate/toluate 1,2-dioxygenase reductase component: IV89_003560.
(4) cis-1,2-Dihydroxy-4-methylcyclohexa-3,5-diene-1-carboxylate <=> 4-Methylcatechol. Reaction R05292.
(5) New starting compound: o-Toluate <=> 1,2-Dihydroxy-6-methylcyclohexa-3,5-dienecarboxylate. o-Toluate + Oxygen + NADH + H+ <=> 1,2-Dihydroxy-6-methylcyclohexa-3,5-dienecarboxylate + NAD+ (R05428, EC 1.14.12.-). Catalysed by benzoate/toluate 1,2-dioxygenase subunit alpha: benA; benzoate/toluate 1,2-dioxygenase subunit beta: benB; benzoate/toluate 1,2-dioxygenase reductase component: IV89_003560.
(6) 1,2-Dihydroxy-6-methylcyclohexa-3,5-dienecarboxylate <=> 2,3-Dihydroxytoluene. Reaction R05314.
(7) New starting compound: m-Methylbenzoate <=> 1,6-Dihydroxy-5-methylcyclohexa-2,4-dienecarboxylate. m-Methylbenzoate + NADH + Oxygen + H+ <=> 1,6-Dihydroxy-5-methylcyclohexa-2,4-dienecarboxylate + NAD+ (R05665, EC 1.14.12.-). Catalysed by benzoate/toluate 1,2-dioxygenase subunit alpha: benA; benzoate/toluate 1,2-dioxygenase subunit beta: benB; benzoate/toluate 1,2-dioxygenase reductase component: IV89_003560.
(8) 1,6-Dihydroxy-5-methylcyclohexa-2,4-dienecarboxylate <=> 2,3-Dihydroxytoluene. Reaction R05309.

## Reaction sequence 21
(1) D-Glucose 1-phosphate <=> dTDP-glucose. dTTP + D-Glucose 1-phosphate <=> Diphosphate + dTDP-glucose (R02328, EC 2.7.7.24). Catalysed by glucose-1-phosphate thymidylyltransferase: rfbA (IV89_003716).
(2) dTDP-glucose <=> dTDP-4-oxo-6-deoxy-D-glucose. dTDP-glucose <=> dTDP-4-oxo-6-deoxy-D-glucose + H2O (R06513, EC 4.2.1.46). Catalysed by dTDP-glucose 4,6-dehydratase: rfbB (IV89_003718).
(3) dTDP-4-oxo-6-deoxy-D-glucose <=> dTDP-4-dehydro-beta-L-rhamnose (R06514, EC 5.1.3.13). Catalysed by dTDP-4-dehydrorhamnose 3,5-epimerase: rfbC (IV89_003719).
(4) dTDP-4-dehydro-beta-L-rhamnose <=> dTDP-L-rhamnose. dTDP-L-rhamnose + NADP+ <=> dTDP-4-dehydro-beta-L-rhamnose + NADPH + H+ (R02777, EC 1.1.1.133). Catalysed by dTDP-4-dehydrorhamnose reductase: rfbD (IV89_003717).

## Reaction sequence 22
(1) Octanoyl-[acp] <=> [Lipoyl-carrier protein E2]-N6-octanoyl-L-lysine. Octanoyl-[acp] + Lipoyl-carrier protein E2 <=> [Lipoyl-carrier protein E2]-N6-octanoyl-L-lysine + Acyl-carrier protein (R12427, EC 2.3.1.181). Catalysed by lipoyl(octanoyl) transferase: lipB (IV89_001335).
(2) [Lipoyl-carrier protein E2]-N6-octanoyl-L-lysine <=> Enzyme N6-(dihydrolipoyl)lysine. [Lipoyl-carrier protein E2]-N6-octanoyl-L-lysine + [Fe-S] cluster scaffold protein carrying a [4Fe-4S]2+ cluster + 2 S-Adenosyl-L-methionine + 2 Reduced [2Fe-2S] ferredoxin + 8 H+ <=> Enzyme N6-(dihydrolipoyl)lysine + [Fe-S] cluster scaffold protein + 2 Hydrogen sulfide + 4 Fe2+ + 2 L-Methionine + 2 5'-Deoxyadenosine + 2 Oxidized [2Fe-2S] ferredoxin (R12423, EC 2.8.1.8). Catalysed by lipoyl synthase: lipA (IV89_001809).
(3) From the substrate of step 1: Octanoyl-[acp] <=> [Glycine cleavage system H]-N6-octanoyl-L-lysine. Octanoyl-[acp] + Glycine cleavage system H <=> [Glycine cleavage system H]-N6-octanoyl-L-lysine + Acyl-carrier protein (R12428, EC 2.3.1.181). Catalysed by lipoyl(octanoyl) transferase: lipB.
(4) [Glycine cleavage system H]-N6-octanoyl-L-lysine <=> Dihydrolipoylprotein. [Glycine cleavage system H]-N6-octanoyl-L-lysine + [Fe-S] cluster scaffold protein carrying a [4Fe-4S]2+ cluster + 2 S-Adenosyl-L-methionine + 2 Reduced [2Fe-2S] ferredoxin + 8 H+ <=> Dihydrolipoylprotein + [Fe-S] cluster scaffold protein + 2 Hydrogen sulfide + 4 Fe2+ + 2 L-Methionine + 2 5'-Deoxyadenosine + 2 Oxidized [2Fe-2S] ferredoxin (R12424, EC 2.8.1.8). Catalysed by lipoyl synthase: lipA.

## Reaction sequence 23 (genes listed for only part of it)
(1) IMP <=> N6-(1,2-Dicarboxyethyl)-AMP. GTP + IMP + L-Aspartate <=> GDP + Orthophosphate + N6-(1,2-Dicarboxyethyl)-AMP (R01135, EC 6.3.4.4). Catalysed by adenylosuccinate synthase: IV89_002305.
(2) N6-(1,2-Dicarboxyethyl)-AMP <=> AMP. N6-(1,2-Dicarboxyethyl)-AMP <=> Fumarate + AMP (R01083, EC 4.3.2.2). Catalysed by adenylosuccinate lyase: IV89_001339.
(3) AMP => ADP. Reaction R00127 or R00333.
(4) ADP <=> ATP. ATP + NDP <=> ADP + Nucleoside triphosphate (R00331, EC 2.7.4.6). Catalysed by nucleoside-diphosphate kinase: ndk.

## Reaction sequence 24 (genes listed for only part of it)
(1) Pantothenate <=> D-4'-Phosphopantothenate. Reaction R03018.
(2) D-4'-Phosphopantothenate <=> (R)-4'-Phosphopantothenoyl-L-cysteine. CTP + D-4'-Phosphopantothenate + L-Cysteine <=> CMP + Diphosphate + (R)-4'-Phosphopantothenoyl-L-cysteine (R04231, EC 6.3.2.5). Catalysed by phosphopantothenoylcysteine decarboxylase / phosphopantothenate---cysteine ligase: coaBC (IV89_002992).
(3) (R)-4'-Phosphopantothenoyl-L-cysteine <=> Pantetheine 4'-phosphate. (R)-4'-Phosphopantothenoyl-L-cysteine <=> Pantetheine 4'-phosphate + CO2 (R03269, EC 4.1.1.36). Catalysed by phosphopantothenoylcysteine decarboxylase / phosphopantothenate---cysteine ligase: coaBC.
(4) Pantetheine 4'-phosphate <=> Dephospho-CoA. ATP + Pantetheine 4'-phosphate <=> Diphosphate + Dephospho-CoA (R03035, EC 2.7.7.3). Catalysed by pantetheine-phosphate adenylyltransferase: coaD (IV89_002079).
(5) Dephospho-CoA <=> CoA. Reaction R00130.

## Reaction sequence 25
(1) Propanoyl-CoA <=> (S)-Methylmalonyl-CoA. ATP + Propanoyl-CoA + HCO3- <=> ADP + Orthophosphate + (S)-Methylmalonyl-CoA (R01859, EC 6.4.1.3). Catalysed by propionyl-CoA carboxylase alpha subunit: IV89_002379; propionyl-CoA carboxylase beta subunit: IV89_002384.
(2) (S)-Methylmalonyl-CoA <=> (R)-Methylmalonyl-CoA. (R)-Methylmalonyl-CoA <=> (S)-Methylmalonyl-CoA (R02765, EC 5.1.99.1). Catalysed by methylmalonyl-CoA/ethylmalonyl-CoA epimerase: mce (IV89_003009).
(3) (R)-Methylmalonyl-CoA <=> Succinyl-CoA (R00833, EC 5.4.99.2). Catalysed by methylmalonyl-CoA mutase: scpA (IV89_002376).

## Reaction sequence 26
(1) Choline <=> Betaine aldehyde. Choline + Acceptor <=> Betaine aldehyde + Reduced acceptor (R01025, EC 1.1.99.1). Catalysed by choline dehydrogenase: betA (IV89_002388).
(2) Betaine aldehyde <=> Betaine. Betaine aldehyde + NAD+ + H2O <=> Betaine + NADH + 2 H+ (R02565, EC 1.2.1.8). Catalysed by betaine-aldehyde dehydrogenase: betB (IV89_002389). Alternatively: Betaine aldehyde + NADP+ + H2O <=> Betaine + NADPH + 2 H+ (R02566, EC 1.2.1.8). Catalysed by betaine-aldehyde dehydrogenase: betB.

## Reaction sequence 27 (genes listed for only part of it)
(1) 3-Methyl-2-oxobutanoic acid + Acetyl-CoA <=> alpha-Isopropylmalate. Reaction R01213.
(2) alpha-Isopropylmalate => (2R,3S)-3-Isopropylmalate. alpha-Isopropylmalate <=> 2-Isopropylmaleate + H2O (R03968, EC 4.2.1.33). Catalysed by 3-isopropylmalate/(R)-2-methylmalate dehydratase large subunit: leuC (IV89_000109), leuC (IV89_003133); 3-isopropylmalate/(R)-2-methylmalate dehydratase small subunit: leuD (IV89_000110), leuD (IV89_003134). Then: (2R,3S)-3-Isopropylmalate <=> 2-Isopropylmaleate + H2O (R04001, EC 4.2.1.33). Catalysed by 3-isopropylmalate/(R)-2-methylmalate dehydratase large subunit: leuC; 3-isopropylmalate/(R)-2-methylmalate dehydratase small subunit: leuD.
(3) (2R,3S)-3-Isopropylmalate <=> 4-Methyl-2-oxopentanoate. (2R,3S)-3-Isopropylmalate + NAD+ <=> (2S)-2-Isopropyl-3-oxosuccinate + NADH + H+ (R04426, EC 1.1.1.85). Catalysed by 3-isopropylmalate dehydrogenase: leuB (IV89_003137). Then: 4-Methyl-2-oxopentanoate + CO2 <=> (2S)-2-Isopropyl-3-oxosuccinate (R01652). Non-enzymatic.

## Reaction sequence 28
(1) Carbamoyl phosphate + L-Ornithine <=> L-Citrulline. Carbamoyl phosphate + L-Ornithine <=> Orthophosphate + L-Citrulline (R01398, EC 2.1.3.3). Catalysed by ornithine carbamoyltransferase: argF (IV89_002769).
(2) L-Citrulline + L-Aspartate <=> N-(L-Arginino)succinate. ATP + L-Citrulline + L-Aspartate <=> AMP + Diphosphate + N-(L-Arginino)succinate (R01954, EC 6.3.4.5). Catalysed by argininosuccinate synthase: IV89_000339.
(3) N-(L-Arginino)succinate <=> L-Arginine + Fumarate. N-(L-Arginino)succinate <=> Fumarate + L-Arginine (R01086, EC 4.3.2.1). Catalysed by argininosuccinate lyase: argH (IV89_002905).

## Reaction sequence 29
(1) D-Fructose 6-phosphate <=> D-Mannose 6-phosphate. D-Mannose 6-phosphate <=> D-Fructose 6-phosphate (R00772, EC 5.3.1.8). Catalysed by mannose-1-phosphate guanylyltransferase / mannose-6-phosphate isomerase: IV89_000752.
(2) D-Mannose 6-phosphate <=> D-Mannose 1-phosphate (R01818, EC 5.4.2.8). Catalysed by phosphomannomutase / phosphoglucomutase: IV89_000755.
(3) D-Mannose 1-phosphate <=> GDP-mannose. GTP + D-Mannose 1-phosphate <=> Diphosphate + GDP-mannose (R00885, EC 2.7.7.13). Catalysed by mannose-1-phosphate guanylyltransferase / mannose-6-phosphate isomerase: IV89_000752.

## Reaction sequence 30
(1) L-Arginine <=> L-Ornithine. L-Arginine + H2O <=> L-Ornithine + Urea (R00551, EC 3.5.3.1). Catalysed by arginase: rocF (IV89_001893).
(2) L-Ornithine <=> Putrescine. L-Ornithine <=> Putrescine + CO2 (R00670, EC 4.1.1.17). Catalysed by ornithine decarboxylase: IV89_003014.

## Reaction sequence 31
(1) L-Glutamate <=> gamma-L-Glutamyl-L-cysteine. ATP + L-Glutamate + L-Cysteine <=> ADP + Orthophosphate + gamma-L-Glutamyl-L-cysteine (R00894, EC 6.3.2.2). Catalysed by glutamate---cysteine ligase: IV89_000965.
(2) gamma-L-Glutamyl-L-cysteine <=> Glutathione. ATP + gamma-L-Glutamyl-L-cysteine + Glycine <=> ADP + Orthophosphate + Glutathione (R00497, EC 6.3.2.3). Catalysed by glutathione synthase: gshB (IV89_002997).

## Reaction sequence 32 (genes listed for only part of it)
(1) Nitrate <=> Nitrite. Reaction R00791 or R00794 or R00796 or R00798.
(2) Nitrite <=> Ammonia. Ammonia + 3 NAD+ + 2 H2O <=> Nitrite + 3 NADH + 3 H+ (R00787, EC 1.7.1.4). Catalysed by nitrite reductase [NAD(P)H] small subunit: nirD (IV89_003152). Alternatively: Ammonia + 3 NADP+ + 2 H2O <=> Nitrite + 3 NADPH + 3 H+ (R00789, EC 1.7.1.4). Catalysed by nitrite reductase [NAD(P)H] small subunit: nirD.

## Reaction sequence 33
(1) (S)-Malate <=> Pyruvate + CO2. (S)-Malate + NADP+ <=> Pyruvate + CO2 + NADPH + H+ (R00216, EC 1.1.1.40). Catalysed by malate dehydrogenase (oxaloacetate-decarboxylating)(NADP+): IV89_000345, IV89_001072.
(2) Pyruvate <=> Phosphoenolpyruvate. ATP + Pyruvate + Orthophosphate <=> AMP + Phosphoenolpyruvate + Diphosphate (R00206, EC 2.7.9.1). Catalysed by pyruvate, orthophosphate dikinase: IV89_001376.

## Reaction sequence 34
(1) L-Proline <=> (S)-1-Pyrroline-5-carboxylate. L-Proline + Quinone <=> (S)-1-Pyrroline-5-carboxylate + Hydroquinone (R01253, EC 1.5.5.2). Catalysed by RHH-type transcriptional regulator, proline utilization regulon repressor / proline dehydrogenase / delta 1-pyrroline-5-carboxylate dehydrogenase: putA (IV89_001185).
(2) (S)-1-Pyrroline-5-carboxylate <=> L-Glutamate 5-semialdehyde. L-Glutamate 5-semialdehyde <=> (S)-1-Pyrroline-5-carboxylate + H2O (R03314). Non-enzymatic.
(3) L-Glutamate 5-semialdehyde <=> L-Glutamate. L-Glutamate 5-semialdehyde + NADP+ + H2O <=> L-Glutamate + NADPH + H+ (R13148, EC 1.2.1.88). Catalysed by RHH-type transcriptional regulator, proline utilization regulon repressor / proline dehydrogenase / delta 1-pyrroline-5-carboxylate dehydrogenase: putA.

## Reaction sequence 35
(1) UDP-glucose <=> UDP-glucuronate. UDP-glucose + H2O + 2 NAD+ <=> UDP-glucuronate + 2 NADH + 2 H+ (R00286, EC 1.1.1.22). Catalysed by UDPglucose 6-dehydrogenase: IV89_000505, IV89_003689.
(2) UDP-glucuronate <=> UDP-D-galacturonate (R01385, EC 5.1.3.6). Catalysed by UDP-glucuronate 4-epimerase: IV89_003690.

## Reaction sequence 36 (genes listed for only part of it)
(1) Uroporphyrinogen III <=> Precorrin 2. Reaction R03194 (cobA), as in step 1 of reaction sequence 6.
(2) Precorrin 2 <=> Sirohydrochlorin. Precorrin 2 + NAD+ <=> Sirohydrochlorin + NADH + H+ (R03947, EC 1.3.1.76). Catalysed by uroporphyrin-III C-methyltransferase / precorrin-2 dehydrogenase / sirohydrochlorin ferrochelatase: cobA.
(3) Sirohydrochlorin <=> Cobalt-sirohydrochlorin. Reaction R05807.
(4) Cobalt-sirohydrochlorin <=> Cobalt-factor III. Cobalt-sirohydrochlorin + S-Adenosyl-L-methionine <=> Cobalt-factor III + S-Adenosyl-L-homocysteine (R05808, EC 2.1.1.151). Catalysed by precorrin-2/cobalt-factor-2 C20-methyltransferase: IV89_000744.
(5) Cobalt-factor III <=> Cobalt-precorrin 4. S-Adenosyl-L-methionine + Cobalt-factor III + Reduced acceptor <=> S-Adenosyl-L-homocysteine + Cobalt-precorrin 4 + Acceptor (R11580, EC 2.1.1.272). Catalysed by precorrin-3B C17-methyltransferase / cobalt-factor III methyltransferase: cobJ.
(6) Cobalt-precorrin 4 <=> Cobalt-precorrin 5A. Cobalt-precorrin 4 + S-Adenosyl-L-methionine <=> Cobalt-precorrin 5A + S-Adenosyl-L-homocysteine (R05810, EC 2.1.1.271). Catalysed by precorrin-4/cobalt-precorrin-4 C11-methyltransferase: cobM.
(7) Cobalt-precorrin 5A <=> Cobalt-precorrin 5B. Cobalt-precorrin 5A + H2O <=> Cobalt-precorrin 5B + Acetaldehyde (R07772, EC 3.7.1.12). Catalysed by cobalt-precorrin 5A hydrolase: IV89_000740.
(8) Cobalt-precorrin 5B <=> Cobalt-precorrin 6. Reaction R07773.
(9) Cobalt-precorrin 6 <=> Cobalt-dihydro-precorrin 6. Cobalt-precorrin 6 + NADH + H+ <=> Cobalt-dihydro-precorrin 6 + NAD+ (R05812, EC 1.3.1.106). Catalysed by precorrin-6A/cobalt-precorrin-6A reductase: IV89_000742, IV89_001588.
(10) Cobalt-dihydro-precorrin 6 <=> Cobalt-precorrin 7. Cobalt-dihydro-precorrin 6 + S-Adenosyl-L-methionine <=> Cobalt-precorrin 7 + S-Adenosyl-L-homocysteine + CO2 (R07774, EC 2.1.1.196). Catalysed by precorrin-6B C5,15-methyltransferase / cobalt-precorrin-6B C5,C15-methyltransferase: IV89_000741.
(11) Cobalt-precorrin 7 <=> Cobalt-precorrin 8. Cobalt-precorrin 7 + S-Adenosyl-L-methionine <=> Cobalt-precorrin 8 + S-Adenosyl-L-homocysteine (R07775, EC 2.1.1.289). Catalysed by precorrin-6B C5,15-methyltransferase / cobalt-precorrin-6B C5,C15-methyltransferase: IV89_000741.
(12) Cobalt-precorrin 8 <=> Cobyrinate (R05814, EC 5.4.99.60). Catalysed by precorrin-8X/cobalt-precorrin-8 methylmutase: IV89_000745.
(13) Cobyrinate <=> Cob(II)yrinate a,c diamide. Cobyrinate + 2 L-Glutamine + 2 ATP + 2 H2O <=> Cob(II)yrinate a,c diamide + 2 L-Glutamate + 2 ADP + 2 Orthophosphate (R05815, EC 6.3.5.11). Catalysed by cobyrinic acid a,c-diamide synthase: IV89_000738.

## Reaction sequence 37 (genes listed for only part of it)
(1) GTP <=> Formamidopyrimidine nucleoside triphosphate. Reaction R00428 (IV89_001368), as in step 1 of reaction sequence 9.
(2) Formamidopyrimidine nucleoside triphosphate <=> 2,5-Diaminopyrimidine nucleoside triphosphate. Reaction R05046 (IV89_001368), as in step 2 of reaction sequence 9.
(3) 2,5-Diaminopyrimidine nucleoside triphosphate <=> 2,5-Diamino-6-(5'-triphosphoryl-3',4'-trihydroxy-2'-oxopentyl)-amino-4-oxopyrimidine. Reaction R05048 (IV89_001368), as in step 3 of reaction sequence 9.
(4) 2,5-Diamino-6-(5'-triphosphoryl-3',4'-trihydroxy-2'-oxopentyl)-amino-4-oxopyrimidine <=> 7,8-Dihydroneopterin 3'-triphosphate. Reaction R04639 (IV89_001368), as in step 4 of reaction sequence 9.
(5) 7,8-Dihydroneopterin 3'-triphosphate <=> Dihydroneopterin phosphate. Reaction R04638.
(6) Dihydroneopterin phosphate <=> 7,8-Dihydroneopterin. Reaction R04621.
(7) 7,8-Dihydroneopterin <=> 6-(Hydroxymethyl)-7,8-dihydropterin. 7,8-Dihydroneopterin <=> Glycolaldehyde + 6-(Hydroxymethyl)-7,8-dihydropterin (R03504, EC 4.1.2.25). Catalysed by 7,8-dihydroneopterin aldolase/epimerase/oxygenase: IV89_001378.
(8) 6-(Hydroxymethyl)-7,8-dihydropterin <=> 6-Hydroxymethyl-7,8-dihydropterin diphosphate. ATP + 6-(Hydroxymethyl)-7,8-dihydropterin <=> AMP + 6-Hydroxymethyl-7,8-dihydropterin diphosphate (R03503, EC 2.7.6.3). Catalysed by 2-amino-4-hydroxy-6-hydroxymethyldihydropteridine diphosphokinase: folK (IV89_000825).
(9) From the product of step 7: 6-(Hydroxymethyl)-7,8-dihydropterin <=> Dihydropteroate. 6-(Hydroxymethyl)-7,8-dihydropterin + 4-Aminobenzoate <=> Dihydropteroate + H2O (R03066, EC 2.5.1.15). Catalysed by dihydropteroate synthase: folP (IV89_001379).
(10) From the product of step 8: 6-Hydroxymethyl-7,8-dihydropterin diphosphate <=> Dihydropteroate. 6-Hydroxymethyl-7,8-dihydropterin diphosphate + 4-Aminobenzoate <=> Diphosphate + Dihydropteroate (R03067, EC 2.5.1.15). Catalysed by dihydropteroate synthase: folP.
(11) Dihydropteroate <=> Dihydrofolate. ATP + Dihydropteroate + L-Glutamate <=> ADP + Orthophosphate + Dihydrofolate (R02237, EC 6.3.2.12, 6.3.2.17). Catalysed by dihydrofolate synthase / folylpolyglutamate synthase: IV89_000542.
(12) Dihydrofolate <=> Tetrahydrofolate. Reaction R00936 or R00939.

## Reaction sequence 38 (genes listed for only part of it)
(1) Cob(II)yrinate a,c diamide <=> Adenosyl cobyrinate a,c diamide. 2 ATP + 2 Cob(II)yrinate a,c diamide + [Reduced NADPH---hemoprotein reductase] <=> 2 Triphosphate + 2 Adenosyl cobyrinate a,c diamide + [Oxidized NADPH---hemoprotein reductase] (R12184, EC 2.5.1.17). Catalysed by cob(I)alamin adenosyltransferase: IV89_000854; cob(I)alamin adenosyltransferase: cobO (IV89_002467).
(2) Adenosyl cobyrinate a,c diamide <=> Adenosyl cobyrinate hexaamide. Adenosyl cobyrinate a,c diamide + 4 L-Glutamine + 4 ATP + 4 H2O <=> Adenosyl cobyrinate hexaamide + 4 L-Glutamate + 4 Orthophosphate + 4 ADP (R05225, EC 6.3.5.10). Catalysed by adenosylcobyric acid synthase: IV89_000750.
(3) Adenosyl cobyrinate hexaamide <=> Adenosyl cobinamide. ATP + Adenosyl cobyrinate hexaamide + (R)-1-Aminopropan-2-ol <=> ADP + Orthophosphate + Adenosyl cobinamide (R07302, EC 6.3.1.10). Catalysed by cobalamin biosynthesis protein CobC: IV89_002469; adenosylcobinamide-phosphate synthase: cobD (IV89_002470).
(4) Adenosyl cobinamide <=> Adenosyl cobinamide phosphate. Adenosyl cobinamide + ATP <=> Adenosyl cobinamide phosphate + ADP (R05221, EC 2.7.1.156). Catalysed by adenosylcobinamide kinase / adenosylcobinamide-phosphate guanylyltransferase: cobU (IV89_002466). Alternatively: Adenosyl cobinamide + GTP <=> Adenosyl cobinamide phosphate + GDP (R06558, EC 2.7.1.156). Catalysed by adenosylcobinamide kinase / adenosylcobinamide-phosphate guanylyltransferase: cobU.
- Alternative to steps 3-4: Adenosyl cobyrinate hexaamide <=> Adenosyl cobinamide phosphate. Adenosyl cobyrinate hexaamide + D-1-Aminopropan-2-ol O-phosphate + ATP <=> Adenosyl cobinamide phosphate + ADP + Orthophosphate (R06529, EC 6.3.1.10). Catalysed by cobalamin biosynthesis protein CobC: IV89_002469; adenosylcobinamide-phosphate synthase: cobD.
(5) Adenosyl cobinamide phosphate <=> Adenosine-GDP-cobinamide. Adenosyl cobinamide phosphate + GTP <=> Adenosine-GDP-cobinamide + Diphosphate (R05222, EC 2.7.7.62). Catalysed by adenosylcobinamide kinase / adenosylcobinamide-phosphate guanylyltransferase: cobU.
(6) New starting compound: Dimethylbenzimidazole <=> N1-(5-Phospho-alpha-D-ribosyl)-5,6-dimethylbenzimidazole. Nicotinate D-ribonucleotide + Dimethylbenzimidazole <=> Nicotinate + N1-(5-Phospho-alpha-D-ribosyl)-5,6-dimethylbenzimidazole + H+ (R04148, EC 2.4.2.21). Catalysed by nicotinate-nucleotide--dimethylbenzimidazole phosphoribosyltransferase: cobT (IV89_002465).
(7) N1-(5-Phospho-alpha-D-ribosyl)-5,6-dimethylbenzimidazole <=> alpha-Ribazole. Reaction R04594.
(8) Adenosine-GDP-cobinamide + alpha-Ribazole <=> Cobamide coenzyme. Cobamide coenzyme + GMP <=> Adenosine-GDP-cobinamide + alpha-Ribazole (R05223, EC 2.7.8.26). Catalysed by adenosylcobinamide-GDP ribazoletransferase: IV89_002464.

Name of this pathway: Metabolic pathways - Sulfitobacter sp. CB2047
KEGG pathway sulb01100
